# Cardiolipin Biosynthesis CL(12:0/14:0/a-17:0/24:0) (SMP0190130)

Organism: Homo sapiens
Category: Metabolite Pathway / Metabolic

## Reactions among these elements
1. Dihydroxyacetone phosphate + NADH => Glycerol 3-phosphate + NAD; catalyst: Glycerol-3-phosphate dehydrogenase [NAD(+)], cytoplasmic (GPD1)
2. Lauroyl-CoA + Glycerol 3-phosphate => Coenzyme A + LysoPA(12:0/0:0); catalyst: Glycerol-3-phosphate acyltransferase (GPAM), glycerol-3-phosphate acyltransferase

## Proteins
Glycerol-3-phosphate dehydrogenase [NAD(+)], cytoplasmic (GPD1, P21695); 1-Acyl-sn-glycerol-3-phosphate acyltransferase epsilon (AGPAT5, Q9NUQ2); Phosphatidate cytidylyltransferase 2 (CDS2, O95674); CDP-diacylglycerol--glycerol-3-phosphate 3-phosphatidyltransferase, mitochondrial (PGS1, Q32NB8); Phosphatidylglycerophosphatase and protein-tyrosine phosphatase 1 (PTPMT1, Q8WUK0); Glycerol-3-phosphate acyltransferase

## Genes in the diagram
GPAM

## Metabolites
CDP-DG(12:0/14:0); Coenzyme A; Cytidine monophosphate; Cytidine triphosphate; Dihydroxyacetone phosphate; Glycerol 3-phosphate; Hydrogen Ion; Lauroyl-CoA; LysoPA(12:0/0:0); NAD; NADH; PA(12:0/14:0); PG(16:0/16:0); PGP(12:0/14:0); Phosphate; Pyrophosphate; Tetradecanoyl-CoA ; Water

## Summary
Cardiolipin (CL) is an important component of the inner mitochondrial membrane where it constitutes about 20% of the total lipid composition. It is essential for the optimal function of numerous enzymes that are involved in mitochondrial energy metabolism (Wikipedia). Cardiolipin biosynthesis occurs mainly in the mitochondria, but there also exists an alternative synthesis route for CDP-diacylglycerol that takes place in the endoplasmic reticulum. This second route may supplement this pathway. All membrane-localized enzymes are coloured dark green in the image. First, dihydroxyacetone phosphate (or glycerone phosphate) from glycolysis is used by the cytosolic enzyme glycerol-3-phosphate dehydrogenase [NAD(+)] to synthesize sn-glycerol 3-phosphate. Second, the mitochondrial outer membrane enzyme glycerol-3-phosphate acyltransferase esterifies an acyl-group to the sn-1 position of sn-glycerol 3-phosphate to form 1-acyl-sn-glycerol 3-phosphate (lysophosphatidic acid or LPA). Third, the enzyme 1-acyl-sn-glycerol-3-phosphate acyltransferase converts LPA into phosphatidic acid (PA or 1,2-diacyl-sn-glycerol 3-phosphate) by esterifying an acyl-group to the sn-2 position of the glycerol backbone. PA is then transferred to the inner mitochondrial membrane to continue cardiolipin synthesis. Fourth, magnesium-dependent phosphatidate cytidylyltransferase catalyzes the conversion of PA into CDP-diacylglycerol. Fifth, CDP-diacylglycerol--glycerol-3-phosphate 3-phosphatidyltransferase synthesizes phosphatidylglycerophosphate (PGP). Sixth, phosphatidylglycerophosphatase and protein-tyrosine phosphatase dephosphorylates PGP to form phosphatidylglycerol (PG). Last, cardiolipin synthase catalyzes the synthesis of cardiolipin by transferring a phosphatidyl group from a second CDP-diacylglycerol to PG. It requires a divalent metal cation cofactor.

## References
PMID 16678169, PMID 21173190, PMID 22409430, PMID 16460752, PMID 24549054, PMID 7772607, PMID 14702039, PMID 17974005